Path2Models BMID000000142593: Carbon fixation pathways in prokaryotes
Organism: Brucella melitensis NI
31 reactions and 53 genes.
The model assigns no subsystems; reactions are grouped by the KEGG pathway of their KEGG reaction, so a group may be only a fragment of its pathway. Arrows are two-way because the pipeline did not curate directions.

reaction | equation | compartment | EC | gene rule | PMID
MNXR4958_i: Succinate:CoA ligase (ADP-forming) | ADP + phosphate + succinyl-CoA(5-) <=> CoA + succinate(2-) + ATP | intracellular | 6.2.1.4, 6.2.1.5 | BMNI_I1831 or BMNI_I1832 | -
MNXR55430_i: Succinate:(acceptor) oxidoreductase | H(+) + succinate(2-) + FAD <=> H(+) + FADH2 + fumarate(2-) | intracellular | 1.3.5.1, 1.3.99.1 | BMNI_I1807 or BMNI_I1808 or BMNI_I1809 or BMNI_I1810 | -
MNXR2338_i: (S)-malate hydro-lyase (fumarate-forming) | H2O + fumarate(2-) <=> (S)-malate | intracellular | 4.2.1.2 | BMNI_I0942 or BMNI_II0186 | -
MNXR3464_i: (S)-malate:NAD+ oxidoreductase | H(+) + NADH(2-) + oxaloacetate <=> NAD(+) + (S)-malate | intracellular | 1.1.1.299, 1.1.1.37, 1.1.1.38 | BMNI_I1833 | -
MNXR14596_i: succinyl-CoA:malate CoA-transferase | succinyl-CoA(5-) + (S)-malate <=> (S)-malyl-CoA + succinate(2-) | intracellular | 2.8.3.- | BMNI_I1831 or BMNI_I1832 | -
MNXR2899_i: (S)-3-Hydroxybutanoyl-CoA:NAD+ oxidoreductase | H(+) + NADH(2-) + acetoacetyl-CoA(4-) <=> (S)-3-hydroxybutanoyl-CoA(4-) + NAD(+) | intracellular | 1.1.1.157, 1.1.1.211, 1.1.1.35 | BMNI_II0740 or BMNI_I1873 or BMNI_II0214 or BMNI_II1027 | -
MNXR1863_i: (S)-3-Hydroxybutanoyl-CoA hydro-lyase | H2O + crotonoyl-CoA(4-) <=> (S)-3-hydroxybutanoyl-CoA(4-) | intracellular | 4.2.1.-, 4.2.1.116, 4.2.1.17, 4.2.1.55 | BMNI_I2081 or BMNI_II0740 | -
MNXR3644_i: 5-methyltetrahydrofolate:NAD+ oxidoreductase | H(+) + NADH(2-) + (6R)-5,10-methylenetetrahydrofolate <=> 5-methyltetrahydrofolate(2-) + NAD(+) | intracellular | 1.5.1.20 | BMNI_I1403 | -
MNXR30609_i: isocitrate hydro-lyase (cis-aconitate-forming) | H2O + cis-aconitate(3-) <=> isocitrate(3-) | intracellular | 4.2.1.3 | BMNI_I0091 | -
MNXR31729_i: Isocitrate:NADP+ oxidoreductase (decarboxylating) | CO(2) + 2-oxoglutarate + NADPH <=> NADP(+) + isocitrate(3-) | intracellular | 1.1.1.42 | BMNI_I1166 | -
MNXR8994_i: 3-oxopropanoate:NADP+ oxidoreductase (CoA-malonylating) | H(+) + malonyl-CoA(5-) + NADPH <=> CoA + 3-oxopropanoate + NADP(+) | intracellular | 1.2.1.-, 1.2.1.18, 1.2.1.75 | BMNI_I1752 | -
MNXR3642_i: 5,10-methylenetetrahydrofolate:NADP+ oxidoreductase | (6R)-5,10-methylenetetrahydrofolate + NADP(+) <=> (6R)-5,10-methenyltetrahydrofolate + NADPH | intracellular | 1.5.1.5 | BMNI_II0725 | -
MNXR3641_i: 5,10-Methenyltetrahydrofolate 5-hydrolase (decyclizing) | H2O + (6R)-5,10-methenyltetrahydrofolate <=> H(+) + 10-formyltetrahydrofolate(2-) | intracellular | 3.5.4.9, 6.3.4.3 | BMNI_II0725 | -
MNXR2319_i: Formate:tetrahydrofolate ligase (ADP-forming) | ATP + formate + (6S)-5,6,7,8-tetrahydrofolate <=> 10-formyltetrahydrofolate(2-) + ADP + phosphate | intracellular | 3.5.4.9, 6.3.4.3 | BMNI_I0706 or BMNI_I1738 | -
MNXR443_i: citrate hydro-lyase (cis-aconitate-forming) | H2O + cis-aconitate(3-) <=> citrate | intracellular | 4.2.1.3, 4.2.1.4 | BMNI_I0091 | -
MNXR389_i: acetyl-CoA:oxaloacetate C-acetyltransferase [(pro-S)-carboxymethyl-forming, ADP-phosphorylating] | CoA + citrate + ATP <=> acetyl-CoA(4-) + oxaloacetate + ADP + phosphate | intracellular | 2.3.3.8, 4.1.3.6 | BMNI_I1118 or BMNI_II0160 or BMNI_II0820 | -
MNXR453_i: Acetate:CoA ligase (AMP-forming) | diphosphate(3-) + AMP + acetyl-CoA(4-) <=> CoA + acetate + ATP | intracellular | 6.2.1.1 | BMNI_I1733 or BMNI_II0418 | -
MNXR390_i: ATP:acetate phosphotransferase | acetyl phosphate(2-) + ADP <=> acetate + ATP | intracellular | 2.7.2.1, 2.7.2.15 | BMNI_II0350 | -
MNXR341_i: Acetyl-CoA:acetyl-CoA C-acetyltransferase | CoA + acetoacetyl-CoA(4-) <=> 2 acetyl-CoA(4-) | intracellular | 2.3.1.16, 2.3.1.9 | BMNI_I1696 or BMNI_II0416 or BMNI_II0741 | -
MNXR358_i: Acetyl-CoA:carbon-dioxide ligase (ADP-forming) | H(+) + malonyl-CoA(5-) + ADP + phosphate <=> acetyl-CoA(4-) + ATP + bicarbonate | intracellular | 6.4.1.2 | BMNI_I0893 or BMNI_I0894 or BMNI_I1931 or BMNI_I2005 | -
MNXR4112_i: Pyruvate:carbon-dioxide ligase (ADP-forming) | pyruvate + ATP + bicarbonate <=> H(+) + oxaloacetate + ADP + phosphate | intracellular | 6.4.1.1 | BMNI_I1706 | -
MNXR4381_i: phosphate:oxaloacetate carboxy-lyase (adding phosphate;phosphoenolpyruvate-forming) | H(+) + oxaloacetate + phosphate <=> CO(2) + H2O + phosphoenolpyruvate | intracellular | 4.1.1.31 | BMNI_I1991 | -
MNXR56605_i: pyruvate:ferredoxin 2-oxidoreductase (CoA-acetylating) | H(+) + CO(2) + reduced ferredoxin + acetyl-CoA(4-) <=> CoA + oxidized ferredoxin + pyruvate | intracellular | 1.2.7.-, 1.2.7.1 | BMNI_I1097 or BMNI_I1098 or BMNI_I1099 or BMNI_I1100 or BMNI_I1825 or BMNI_II0035 or BMNI_II0492 or BMNI_II1024 | -
MNXR3972_i: 2-oxoglutarate:ferredoxin oxidoreductase (decarboxylating) | 2 H(+) + CO(2) + 2 reduced ferredoxin + succinyl-CoA(5-) <=> CoA + 2 oxidized ferredoxin + 2-oxoglutarate | intracellular | 1.2.7.3 | BMNI_I1097 or BMNI_I1825 or BMNI_I1829 or BMNI_I1830 or BMNI_II0492 | -
MNXR4389_i: ATP:pyruvate,phosphate phosphotransferase | pyruvate + ATP + phosphate <=> H(+) + diphosphate(3-) + AMP + phosphoenolpyruvate | intracellular | 2.7.9.1 | BMNI_I0511 | -
MNXR4414_i: ATP:pyruvate,water phosphotransferase | H2O + pyruvate + ATP <=> 2 H(+) + AMP + phosphoenolpyruvate + phosphate | intracellular | 2.7.9.2 | BMNI_I1678 | -
MNXR4384_i: Propanoyl-CoA:carbon-dioxide ligase (ADP-forming) | H(+) + (S)-methylmalonyl-CoA(5-) + ADP + phosphate <=> ATP + bicarbonate + propionyl-CoA(4-) | intracellular | 6.4.1.3 | BMNI_I1155 or BMNI_I1156 | -
MNXR3604_i: (R)-Methylmalonyl-CoA CoA-carbonylmutase | succinyl-CoA(5-) <=> (R)-methylmalonyl-CoA(5-) | intracellular | 5.4.99.2 | BMNI_I1157 | -
MNXR3601_i: Methylmalonyl-CoA epimerase | (R)-methylmalonyl-CoA(5-) <=> (S)-methylmalonyl-CoA(5-) | intracellular | 5.1.99.1 | BMNI_I0810 | -
MNXR4458_i: 3-Hydroxypropionyl-CoA hydro-lyase | H2O + acryloyl-CoA(4-) <=> 3-hydroxypropanoyl-CoA(4-) | intracellular | 4.2.1.116, 4.2.1.17 | BMNI_I2081 or BMNI_II0740 | -
MNXR61082_i: (3S)-citramalyl-CoA hydro-lyase (mesaconyl-C4-CoA-forming) | (3S)-citramalyl-CoA(5-) <=> mesaconyl-C4-CoA + H2O | intracellular | - | BMNI_II0159 | -

Genes: BMNI_I1733, BMNI_II0418, BMNI_I1831, BMNI_I1832, BMNI_I0942, BMNI_II0186, BMNI_I0091, BMNI_I1833, BMNI_I1706, BMNI_II0740, BMNI_I1873, BMNI_II0214, BMNI_II1027, BMNI_I2081, BMNI_I1696, BMNI_II0416, BMNI_II0741, BMNI_I1157, BMNI_I0810, BMNI_I1155, BMNI_I1156, BMNI_II0350, BMNI_I1166, BMNI_I0511, BMNI_I0893, BMNI_I0894, BMNI_I1931, BMNI_I2005, BMNI_I1752, BMNI_I1807, BMNI_I1808, BMNI_I1809, BMNI_I1810, BMNI_I1403, BMNI_II0725, BMNI_I0706, BMNI_I1738, BMNI_I1097, BMNI_I1098, BMNI_I1099, BMNI_I1100, BMNI_I1825, BMNI_II0035, BMNI_II0492, BMNI_II1024, BMNI_I1118, BMNI_II0160, BMNI_II0820, BMNI_I1991, BMNI_I1678, BMNI_I1829, BMNI_I1830, BMNI_II0159